# Glycine, serine and threonine metabolism - Alteromonas macleodii Black Sea 11
KEGG pathway amk00260
Organism: Alteromonas macleodii Black Sea 11 (Prokaryotes > Bacteria > other Gammaproteobacteria > Alteromonas)
The steps and any description are KEGG's general ones. This genome's genes are matched to them by orthology.
Class: Metabolism > Amino acid metabolism

Threonine biosynthesis, aspartate => homoserine => threonine (module M00018, complete in this genome)
(1) L-Aspartate => 4-Phospho-L-aspartate. ATP + L-Aspartate <=> ADP + 4-Phospho-L-aspartate (R00480, EC 2.7.2.4). Catalysed by aspartate kinase: AMBLS11_03335; bifunctional aspartokinase / homoserine dehydrogenase 1: thrA (AMBLS11_14335).
(2) 4-Phospho-L-aspartate => L-Aspartate 4-semialdehyde. L-Aspartate 4-semialdehyde + Orthophosphate + NADP+ <=> 4-Phospho-L-aspartate + NADPH + H+ (R02291, EC 1.2.1.11). Catalysed by aspartate-semialdehyde dehydrogenase: AMBLS11_06200, AMBLS11_11495.
(3) L-Aspartate 4-semialdehyde <=> L-Homoserine. L-Homoserine + NAD+ <=> L-Aspartate 4-semialdehyde + NADH + H+ (R01773, EC 1.1.1.3). Catalysed by bifunctional aspartokinase / homoserine dehydrogenase 1: thrA. Alternatively: L-Homoserine + NADP+ <=> L-Aspartate 4-semialdehyde + NADPH + H+ (R01775, EC 1.1.1.3). Catalysed by bifunctional aspartokinase / homoserine dehydrogenase 1: thrA.
(4) L-Homoserine => O-Phospho-L-homoserine. ATP + L-Homoserine <=> ADP + O-Phospho-L-homoserine (R01771, EC 2.7.1.39). Catalysed by homoserine kinase: AMBLS11_14330.
(5) O-Phospho-L-homoserine => L-Threonine. O-Phospho-L-homoserine + H2O <=> L-Threonine + Orthophosphate (R01466, EC 4.2.3.1). Catalysed by threonine synthase: AMBLS11_14325.

Serine biosynthesis, glycerate-3P => serine (module M00020, complete in this genome)
(1) 3-Phospho-D-glycerate <=> 3-Phosphonooxypyruvate. 3-Phospho-D-glycerate + NAD+ <=> 3-Phosphonooxypyruvate + NADH + H+ (R01513, EC 1.1.1.95). Catalysed by D-3-phosphoglycerate dehydrogenase / 2-oxoglutarate reductase: AMBLS11_13875.
(2) 3-Phosphonooxypyruvate <=> O-Phospho-L-serine. O-Phospho-L-serine + 2-Oxoglutarate <=> 3-Phosphonooxypyruvate + L-Glutamate (R04173, EC 2.6.1.52). Catalysed by phosphoserine aminotransferase: AMBLS11_09890.
(3) O-Phospho-L-serine => L-Serine. O-Phospho-L-serine + H2O <=> L-Serine + Orthophosphate (R00582, EC 3.1.3.3). Catalysed by phosphoserine phosphatase: AMBLS11_12235.

Betaine biosynthesis, choline => betaine (module M00555, complete in this genome)
(1) Choline => Betaine aldehyde. Choline + Acceptor <=> Betaine aldehyde + Reduced acceptor (R01025, EC 1.1.99.1). Catalysed by choline dehydrogenase: AMBLS11_13375.
(2) Betaine aldehyde => Betaine. Betaine aldehyde + NAD+ + H2O <=> Betaine + NADH + 2 H+ (R02565, EC 1.2.1.8). Catalysed by betaine-aldehyde dehydrogenase: AMBLS11_13370. Alternatively: Betaine aldehyde + NADP+ + H2O <=> Betaine + NADPH + 2 H+ (R02566, EC 1.2.1.8). Catalysed by betaine-aldehyde dehydrogenase: AMBLS11_13370.

Glycine cleavage system (module M00621, complete in this genome)
(1) Glycine + Lipoylprotein <=> [Protein]-S8-aminomethyldihydrolipoyllysine + CO2 (R03425, EC 1.4.4.2). Catalysed by glycine cleavage system P protein (glycine dehydrogenase): AMBLS11_13740.
(2) [Protein]-S8-aminomethyldihydrolipoyllysine + Tetrahydrofolate <=> Dihydrolipoylprotein + 5,10-Methylenetetrahydrofolate + Ammonia (R04125, EC 2.1.2.10). Catalysed by glycine cleavage system T protein (aminomethyltransferase): gcvT (AMBLS11_13750).
(3) Dihydrolipoylprotein => Lipoylprotein. Dihydrolipoylprotein + NAD+ <=> Lipoylprotein + NADH + H+ (R03815, EC 1.8.1.4). Catalysed by dihydrolipoyl dehydrogenase: AMBLS11_13920.
(4) From the substrate of step 2: Glycine + Tetrahydrofolate => Ammonia + 5,10-Methylenetetrahydrofolate. Glycine + Tetrahydrofolate + NAD+ <=> 5,10-Methylenetetrahydrofolate + Ammonia + CO2 + NADH + H+ (R01221, EC 1.4.1.27). Catalysed by glycine cleavage system P protein (glycine dehydrogenase): AMBLS11_13740; dihydrolipoyl dehydrogenase: AMBLS11_13920; glycine cleavage system T protein (aminomethyltransferase): gcvT; glycine cleavage system H protein: AMBLS11_13745.

Further reactions
  Glycine <=> L-Serine. 5,10-Methylenetetrahydrofolate + Glycine + H2O <=> Tetrahydrofolate + L-Serine (R00945, EC 2.1.2.1). Catalysed by glycine hydroxymethyltransferase: glyA (AMBLS11_02495), glyA (AMBLS11_12205).
  L-Serine => Pyruvate. L-Serine <=> Pyruvate + Ammonia (R00220, EC 4.3.1.17, 4.3.1.19). Catalysed by L-serine dehydratase: AMBLS11_09240; threonine dehydratase: AMBLS11_15795, AMBLS11_18665.
  Glycine <=> L-2-Amino-3-oxobutanoic acid. Acetyl-CoA + Glycine <=> CoA + L-2-Amino-3-oxobutanoic acid (R00371, EC 2.3.1.29). Catalysed by glycine C-acetyltransferase: AMBLS11_00295.
  Glycine <=> Glyoxylate. Glycine + 2-Oxoglutarate <=> Glyoxylate + L-Glutamate (R00372, EC 2.6.1.44). Catalysed by alanine-glyoxylate transaminase / serine-glyoxylate transaminase / serine-pyruvate transaminase: AMBLS11_09310.
  L-Threonine => 2-Oxobutanoate. L-Threonine <=> 2-Oxobutanoate + Ammonia (R00996, EC 4.3.1.19). Catalysed by threonine dehydratase: AMBLS11_15795, AMBLS11_18665.
  L-Threonine => L-2-Amino-3-oxobutanoic acid. L-Threonine + NAD+ <=> L-2-Amino-3-oxobutanoic acid + NADH + H+ (R01465, EC 1.1.1.103). Catalysed by threonine 3-dehydrogenase: tdh (AMBLS11_00300).
  L-Serine <=> Hydroxypyruvate. L-Serine + Pyruvate <=> Hydroxypyruvate + L-Alanine (R00585, EC 2.6.1.51). Catalysed by alanine-glyoxylate transaminase / serine-glyoxylate transaminase / serine-pyruvate transaminase: AMBLS11_09310.
  L-Serine <=> Glycine. L-Serine + Glyoxylate <=> Hydroxypyruvate + Glycine (R00588, EC 2.6.1.45). Catalysed by alanine-glyoxylate transaminase / serine-glyoxylate transaminase / serine-pyruvate transaminase: AMBLS11_09310.
  L-Serine <=> D-Serine (R00589, EC 5.1.1.10). Catalysed by amino-acid racemase: AMBLS11_18565.
  L-Serine => Phosphatidylserine. CDP-diacylglycerol + L-Serine <=> CMP + Phosphatidylserine (R01800, EC 2.7.8.8). Catalysed by CDP-diacylglycerol---serine O-phosphatidyltransferase: AMBLS11_12045.
  L-Serine => L-Tryptophan. L-Serine + Indoleglycerol phosphate <=> L-Tryptophan + D-Glyceraldehyde 3-phosphate + H2O (R02722, EC 4.2.1.20). Catalysed by tryptophan synthase alpha chain: AMBLS11_06515; tryptophan synthase beta chain: AMBLS11_06520.
  D-Glycerate <=> Hydroxypyruvate. D-Glycerate + NAD+ <=> Hydroxypyruvate + NADH + H+ (R01388, EC 1.1.1.29). Catalysed by glycerate dehydrogenase: AMBLS11_18735.
  D-Glycerate => 3-Phospho-D-glycerate. ATP + D-Glycerate <=> ADP + 3-Phospho-D-glycerate (R01514, EC 2.7.1.31). Catalysed by D-glycerate 3-kinase: AMBLS11_10055.
  2-Phospho-D-glycerate <=> 3-Phospho-D-glycerate (R01518, EC 5.4.2.11). Catalysed by 2,3-bisphosphoglycerate-dependent phosphoglycerate mutase: AMBLS11_01695.

Modules complete in this genome
  Serine biosynthesis, glycerate-3P => serine (M00020)
  Threonine biosynthesis, aspartate => homoserine => threonine (M00018)
  Betaine biosynthesis, choline => betaine (M00555)
  Glycine cleavage system (M00621)
